iBmic (maureencarey/paradigm): Anaplerotic Reactions
Organism: an organism or community that the file does not name
3 reactions.
The model file names no subsystems; reactions are grouped by the subsystem or pathway that their identifiers have in BiGG, VMH, KEGG or MetaCyc, so a group may be only a fragment of its pathway.

1. Inorganic diphosphatase (PPA), EC 3.6.1.1
   H2O + Diphosphate -> H+ + 2 Phosphate  (cytoplasm)

2. Phosphoenolpyruvate carboxykinase (PPCK), EC 4.1.1.49
   ATP + Oxaloacetate -> ADP + CO2 + Phosphoenolpyruvate  (cytoplasm)

3. Phosphoenolpyruvate carboxylase (PPC), EC 4.1.1.31
   CO2 + H2O + Phosphoenolpyruvate -> H+ + Oxaloacetate + Phosphate  (cytoplasm)